Nucleotide salvage pathway in Escherichia coli P0299917 9
Subsystem of AGORA2 Escherichia coli P0299917 9, a genome-scale metabolic model of Escherichia coli P0299917 9, version 2.01. It holds 4 reactions and 4 genes.

reaction | equation | compartment | EC | gene rule | PMID
Adenine Phosphoribosyltransferase | Adenine + 5-Phospho-alpha-D-ribose 1-diphosphate => AMP + Diphosphate | cytosol | 2.4.2.7, 2.4.2.8 | ECP02999179_RS05190 | -
Guanine Phosphoribosyltransferase | Guanine + 5-Phospho-alpha-D-ribose 1-diphosphate => GMP + Diphosphate | cytosol | 2.4.2.22, 2.4.2.7, 2.4.2.8 | ECP02999179_RS03160 or ECP02999179_RS03880 | -
Hypoxanthine Phosphoribosyltransferase (Hypoxanthine) | Hypoxanthine + 5-Phospho-alpha-D-ribose 1-diphosphate => IMP + Diphosphate | cytosol | 2.4.2.8 | ECP02999179_RS03160 | -
uracil phosphoribosyltransferase | 5-Phospho-alpha-D-ribose 1-diphosphate + uracil => Diphosphate + UMP | cytosol | 2.4.2.9 | ECP02999179_RS16770 and unknown gene | -